One subsystem of Lactobacillus plantarum strain TL2766 (Tjmoutinho/Lactobacillus), a genome-scale metabolic model of Lactiplantibacillus plantarum: 4 reactions and 6 genes.
The model file names no subsystems; reactions are grouped by the subsystem or pathway that their identifiers have in BiGG, VMH, KEGG or MetaCyc, so a group may be only a fragment of its pathway.

1. Palmitoyl-CoA:retinol O-acyltransferase, EC 2.3.1.76
   Palmitoyl-CoA + Retinol ⇌ CoA + Retinol palmitate  (cytosol)
   Genes: 1590_._270_._peg_._2080

2. Acyl-CoA:retinol O-acyltransferase, EC 2.3.1.76
   Retinol + Acyl-CoA ⇌ CoA + H+ + Retinyl ester  (cytosol)
   Genes: 1590_._270_._peg_._2080

3. Retinol:NAD+ oxidoreductase, EC 1.1.1.1, 1.1.1.105
   NAD + Retinol ⇌ NADH + H+ + Retinal  (cytosol)
   Genes: 1590_._270_._peg_._1129 or 1590_._270_._peg_._2299 or 1590_._270_._peg_._2939 or 1590_._270_._peg_._3129 or 1590_._270_._peg_._781

4. Palmitoyl-CoA:retinol O-acyltransferase, EC 2.3.1.76
   Palmitoyl-CoA + 11-cis-Retinol ⇌ CoA + 11-cis-Retinyl palmitate  (cytosol)
   Genes: 1590_._270_._peg_._2080

Subsystem: Retinol metabolism